Fatty Acid Degradation in Bacteroides nordii (metagenomic species pangenome msp_0054)
Subsystem of Gut microbiome atlas model msp_0054, a genome-scale metabolic model of Bacteroides nordii (metagenomic species pangenome msp_0054). It holds 11 reactions.
The model file names no subsystems; reactions are grouped by the subsystem or pathway that their identifiers have in BiGG, VMH, KEGG or MetaCyc, so a group may be only a fragment of its pathway.

1. Acetyl-CoA:acetyl-CoA C-acetyltransferase, EC 2.3.1.16, 2.3.1.9
   CoA + Acetoacetyl-CoA => 2 Acetyl-CoA  (cytosol)

2. Palmitoyl-CoA:oxygen 2-oxidoreductase, EC 1.3.3.6, 1.3.99.3, 1.3.99.13, 1.3.99.-
   FADH2 + (2E)-Hexadecenoyl-CoA => FAD + Palmitoyl-CoA  (cytosol)

3. (S)-3-Hydroxybutanoyl-CoA hydro-lyase, EC 4.2.1.17
   (S)-3-Hydroxybutyryl-CoA <=> H2O + Crotonyl-CoA  (cytosol)

4. Butanoyl-CoA:oxygen 2-oxidoreductase, EC 1.3.3.6, 1.3.99.2, 1.3.99.3, 1.3.99.-
   Crotonyl-CoA + FADH2 => FAD + Butyryl-CoA  (cytosol)

5. Octanoyl-CoA:oxygen 2-oxidoreductase, EC 1.3.3.6, 1.3.99.3, 1.3.99.13, 1.3.99.-
   FADH2 + (2E)-Octenoyl-CoA => FAD + Octanoyl-CoA  (cytosol)

6. Lauroyl-CoA:(acceptor) 2,3-oxidoreductase, EC 1.3.3.6, 1.3.99.3, 1.3.99.13, 1.3.99.-
   FADH2 + (2E)-Dodecenoyl-CoA => FAD + Lauroyl-CoA  (cytosol)

7. Tetradecanoyl-CoA:(acceptor) 2,3-oxidoreductase, EC 1.3.3.6, 1.3.99.3, 1.3.99.13, 1.3.99.-
   FADH2 + (2E)-Tetradecenoyl-CoA => FAD + Myristoyl-CoA  (cytosol)

8. Hexanoyl-CoA:(acceptor) 2,3-oxidoreductase, EC 1.3.3.6, 1.3.99.2, 1.3.99.3, 1.3.99.13, 1.3.99.-
   FADH2 + (2E)-Hexenoyl-CoA => FAD + Hexanoyl-CoA  (cytosol)

9. Decanoyl-CoA:(acceptor) 2,3-oxidoreductase, EC 1.3.3.6, 1.3.99.3, 1.3.99.13, 1.3.99.-
   FADH2 + (2E)-Decenoyl-CoA => FAD + Decanoyl-CoA  (cytosol)

10. primary_alcohol:NAD+ oxidoreductase, EC 1.1.1.1, 1.1.1.71
   NADH + H+ + RCHO => NAD + 1-Alcohol  (cytosol)

11. Rubredoxin:NAD+ oxidoreductase, EC 1.18.1.1, 1.18.1.4
   NAD + Reduced rubredoxin <=> NADH + H+ + Oxidized rubredoxin  (cytosol)